Selenoamino acid metabolism in an organism or community that the file does not name
Subsystem of 12918_2017_441_MOESM3_ESM (jcapels/boimmg), a genome-scale metabolic model of an organism or community that the file does not name. It holds 16 reactions and 8 genes.

1. O3-Acetyl-L-serine acetate-lyase (adding hydrogen sulfide), chloroplast, EC 2.5.1.47
   O-Acetyl-L-serine + Selenide ⇌ Acetate + 2 H+ + Selenocysteine  (H)
   Genes: evm.model.NODE_16034_length_57654_cov_46.603600.9

2. O-Acetylhomoserine succinate-lyase (adding cysteine), chloroplast, EC 2.5.1.48
   O-Acetyl-L-homoserine + Selenocysteine → Acetate + Selenocystathionine  (H)
   Genes: evm.model.NODE_2203_length_77821_cov_30.681860.11

3. Selenocystathionine L-homocysteine-lyase (deaminating), chloroplast, EC 4.4.1.8
   H2O + Selenocystathionine → H+ + Ammonium + Pyruvate + Selenohomocysteine  (H)
   Genes: evm.model.NODE_1340_length_17342_cov_42.998672.2 Closed in the default model.

4. O-Phosphorylhomoserine succinate-lyase (adding cysteine), chloroplast, EC 2.5.1
   H+ + O-Phospho-L-homoserine + Selenocysteine → Phosphate + Selenocystathionine  (H)
   Genes: evm.model.NODE_2203_length_77821_cov_30.681860.11

5. O-Succinyl-L-homoserine succinate-lyase (adding cysteine), chloroplast, EC 2.5.1.48
   Selenocysteine + O-Succinyl-L-homoserine → Selenocystathionine + Succinate  (H)
   Genes: evm.model.NODE_2203_length_77821_cov_30.681860.11

6. O3-Acetyl-L-serine acetate-lyase (adding hydrogen sulfide), mitochondria, EC 2.5.1.47
   O-Acetyl-L-serine + Selenide ⇌ Acetate + 2 H+ + Selenocysteine  (mitochondrion)
   Genes: evm.model.NODE_16034_length_57654_cov_46.603600.9

7. Se-Adenosylselenohomocysteine hydrolase, EC 3.3.1.1
   H2O + Se-Adenosylselenohomocysteine ⇌ Adenosine + H+ + Selenohomocysteine  (cytoplasm)
   Genes: evm.model.NODE_2080_length_84521_cov_33.951492.8

8. selenocysteine---tRNA ligase, EC 6.1.1.11
   ATP + L-Serine + tRNA(Sec) → AMP + H+ + Diphosphate + L-Seryl-tRNA(Sec)  (mitochondrion)
   Genes: evm.model.NODE_1707_length_42609_cov_28.435213.13

9. Selenocysteine synthase, EC 2.9.1.1
   Selenophosphate + L-Seryl-tRNA(Sec) → Phosphate + L-Selenocysteinyl-tRNA(Sec)  (mitochondrion)

10. selenide, water dikinase, EC 2.7.9.3
   ATP + H2O + Selenide → AMP + 2 H+ + Phosphate + Selenophosphate  (mitochondrion)
   Genes: NSV4U001463.m.16721

11. O-Acetylhomoserine succinate-lyase (adding cysteine), cytosol, EC 2.5.1.48
   O-Acetyl-L-homoserine + Selenocysteine → Acetate + Selenocystathionine  (cytoplasm)
   Genes: evm.model.NODE_2203_length_77821_cov_30.681860.11

12. O3-Acetyl-L-serine acetate-lyase (adding hydrogen sulfide), cytosol, EC 2.5.1.47
   O-Acetyl-L-serine + Selenide ⇌ Acetate + 2 H+ + Selenocysteine  (cytoplasm)
   Genes: NSV4U009972.m.28749 or evm.model.NODE_16034_length_57654_cov_46.603600.9

13. O-Phosphorylhomoserine succinate-lyase (adding cysteine), cytosol, EC 2.5.1
   H+ + O-Phospho-L-homoserine + Selenocysteine → Phosphate + Selenocystathionine  (cytoplasm)
   Genes: evm.model.NODE_2203_length_77821_cov_30.681860.11

14. Selenocystathionine L-homocysteine-lyase (deaminating), cytosol, EC 4.4.1.8
   H2O + Selenocystathionine → H+ + Ammonium + Pyruvate + Selenohomocysteine  (cytoplasm)
   Genes: evm.model.NODE_1340_length_17342_cov_42.998672.2 Closed in the default model.

15. Selenocysteine reductase
   H+ + Pyridoxine phosphate + Selenocysteine → L-Alanine + Pyridoxal phosphate + Selenide  (cytoplasm)
   Genes: NSV4U002362.m.18252

16. O-Succinyl-L-homoserine succinate-lyase (adding cysteine), cytosol, EC 2.5.1.48
   Selenocysteine + O-Succinyl-L-homoserine → Selenocystathionine + Succinate  (cytoplasm)
   Genes: evm.model.NODE_2203_length_77821_cov_30.681860.11

Genes: evm.model.NODE_2203_length_77821_cov_30.681860.11, NSV4U009972.m.28749, evm.model.NODE_16034_length_57654_cov_46.603600.9, evm.model.NODE_2080_length_84521_cov_33.951492.8, NSV4U002362.m.18252, evm.model.NODE_1340_length_17342_cov_42.998672.2, evm.model.NODE_1707_length_42609_cov_28.435213.13, NSV4U001463.m.16721